One subsystem of Model Exported from COBRA Toolbox (emilpaulitz/PCM), a genome-scale metabolic model of an organism or community that the file does not name: 3 reactions and 3 genes.

- alpha-Ketoglutarate, 2-Oxoglutarate + L-Leucine <-> Glutamate + 4-Methyl-2-oxopentanoate in the chloroplast. L-Leucine:2-oxoglutarate aminotransferase (EC 2.6.1.42), encoded by TAV2_LOCUS15930 or lcl_OU466858.1_prot_CAH2043290.1_157 or lcl_OU466861.1_prot_CAH2064607.1_1090.
- alpha-Ketoglutarate, 2-Oxoglutarate + L-Valine <-> Glutamate + 3-Methyl-2-oxobutanoate in the chloroplast. L-Valine:2-oxoglutarate aminotransferase (EC 2.6.1.42), encoded by TAV2_LOCUS15930 or lcl_OU466858.1_prot_CAH2043290.1_157 or lcl_OU466861.1_prot_CAH2064607.1_1090.
- alpha-Ketoglutarate, 2-Oxoglutarate + H+, proton + L-Isoleucine <-> Glutamate + (S)-3-Methyl-2-oxopentanoic acid in the chloroplast. L-Isoleucine:2-oxoglutarate aminotransferase (EC 2.6.1.42), encoded by TAV2_LOCUS15930 or lcl_OU466858.1_prot_CAH2043290.1_157 or lcl_OU466861.1_prot_CAH2064607.1_1090.

Subsystem: Valine, leucine and isoleucine degradation